Path2Models BMID000000141086: Starch and sucrose metabolism
Organism: Thermoanaerobacter pseudethanolicus (strain ATCC 33223 / 39E)
18 reactions and 27 genes.
The model assigns no subsystems; reactions are grouped by the KEGG pathway of their KEGG reaction, so a group may be only a fragment of its pathway. Arrows are two-way because the pipeline did not curate directions.

reaction | equation | compartment | EC | gene rule | PMID
alpha-D-Glucose 6-phosphate ketol-isomerase | beta-D-fructofuranose 6-phosphate(2-) <-> alpha-D-glucose 6-phosphate(2-) | intracellular | 5.3.1.9 | Teth39_0694 or MetaCyc_GH4W_715_MONOMER | -
alpha-D-Glucose 1-phosphate 1,6-phosphomutase | alpha-D-glucose 6-phosphate(2-) <-> alpha-D-glucose 1-phosphate(2-) | intracellular | 5.4.2.10, 5.4.2.2, 5.4.2.5, 5.4.2.6, 5.4.2.8 | Teth39_1557 or MetaCyc_GH4W_1598_MONOMER | -
UTP:alpha-D-glucose-1-phosphate uridylyltransferase | H(+) + diphosphate(3-) + UDP-D-glucose(2-) <-> H(+) + UTP (3-) + alpha-D-glucose 1-phosphate(2-) | intracellular | 2.7.7.9 | Teth39_1556 or MetaCyc_GH4W_1597_MONOMER | -
1,4-alpha-D-Glucan:orthophosphate alpha-D-glucosyltransferase | linear maltodextrin + alpha-D-glucose 1-phosphate(2-) <-> starch + phosphate | intracellular | 2.4.1.1 | Teth39_0695 | -
ATP:alpha-D-glucose 6-phosphotransferase | H(+) + alpha-D-glucose 6-phosphate(2-) + ADP <-> ATP + alpha-D-glucose | intracellular | 2.7.1.1, 2.7.1.2 | Teth39_0578 or Teth39_0991 or Teth39_2154 | -
sucrose alpha-glucohydrolase | sucrose + H2O <-> beta-D-fructofuranose + alpha-D-glucose | intracellular | 3.2.1.20, 3.2.1.21, 3.2.1.22, 3.2.1.26, 3.2.1.48 | Teth39_0006 or Teth39_0628 or MetaCyc_GH4W_649_MONOMER | -
D-Glucoside glucohydrolase | H2O + D-glucoside <-> a primary alcohol + alpha-D-glucose | intracellular | 3.2.1.21 | Teth39_1927 or Teth39_2054 or Teth39_2055 | -
maltose glucohydrolase | maltose + H2O <-> 2 alpha-D-glucose | intracellular | 3.2.1.20 | Teth39_0006 | -
alpha-D-Glucose 6-phosphate phosphohydrolase | H2O + alpha-D-glucose 6-phosphate(2-) <-> phosphate + alpha-D-glucose | intracellular | 3.1.3.9 | Teth39_0578 or Teth39_0991 or Teth39_2154 | -
ATP:D-fructose 6-phosphotransferase | H(+) + ADP + beta-D-fructofuranose 6-phosphate(2-) <-> beta-D-fructofuranose + ATP | intracellular | 2.7.1.1, 2.7.1.4 | Teth39_0632 or MetaCyc_GH4W_653_MONOMER | -
Sucrose 6-phosphate fructohydrolase | H2O + Sucrose 6-phosphate <-> beta-D-fructofuranose + alpha-D-glucose 6-phosphate(2-) | intracellular | 3.2.1.26, 3.2.1.- | Teth39_0628 | -
beta-D-Glucose 1-phosphate 1,6-phosphomutase | beta-D-glucose 1-phosphate(2-) <-> beta-D-glucose 6-phosphate(2-) | intracellular | 5.4.2.6 | Teth39_1517 or MetaCyc_GH4W_1558_MONOMER | -
R02780 | 2 H(+) + alpha,alpha-trehalose 6-phosphate(2-) + Protein histidine <-> alpha,alpha-trehalose + Protein N(pi)-phospho-L-histidine | intracellular | 2.7.1.69 | Teth39_1822 | -
Protein-N(pai)-phosphohistidine:sugar N(pai)-phosphotransferase | 2 H(+) + maltose 6'-phosphate(2-) + Protein histidine <-> maltose + Protein N(pi)-phospho-L-histidine | intracellular | 2.7.1.69 | Teth39_1822 | -
1,4-alpha-D-Glucan:1,4-alpha-D-glucan 4-alpha-D-glycosyltransferase | maltose <-> D-glucopyranose + linear maltodextrin | intracellular | 2.4.1.25 | Teth39_0006 | -
1,4-beta-D-Glucan glucohydrolase | H2O + Cellulose <-> beta-D-glucose + Cellulose | intracellular | 3.2.1.21 | Teth39_1927 or Teth39_2054 or Teth39_2055 | -
cellobiose glucohydrolase | H2O + cellobiose <-> 2 beta-D-glucose | intracellular | 3.2.1.21 | Teth39_1927 or Teth39_2054 or Teth39_2055 | -
1,4-(1,3;1,4)-beta-D-Glucan 4-glucanohydrolase | H2O + Cellulose <-> cellobiose + Cellulose | intracellular | 3.2.1.4, 3.2.1.91 | Teth39_1848 or Teth39_1849 or Teth39_1850 or Teth39_1873 or Teth39_1874 or Teth39_1875 | -

Genes: Teth39_0694, MetaCyc_GH4W_715_MONOMER, Teth39_1557, MetaCyc_GH4W_1598_MONOMER, Teth39_0578, Teth39_0991, Teth39_2154, Teth39_1556, MetaCyc_GH4W_1597_MONOMER, Teth39_0632, MetaCyc_GH4W_653_MONOMER, Teth39_1927, Teth39_2054, Teth39_2055, Teth39_0628, Teth39_0006, MetaCyc_GH4W_649_MONOMER, Teth39_1848, Teth39_1849, Teth39_1850, Teth39_1873, Teth39_1874, Teth39_1875, Teth39_1517, MetaCyc_GH4W_1558_MONOMER, Teth39_0695, Teth39_1822